The Consensus Genome-Scale Metabolic Model of Yeast (hongzhonglu/digital_cell_course): Pyrimidine metabolism
Organism: Saccharomyces cerevisiae S288C
46 reactions and 33 genes.

reaction | equation | compartment | EC | gene rule | PMID
carbamoyl-phosphate synthase (glutamine-hydrolysing) | 2 ATP + bicarbonate + H2O + L-glutamine -> 2 ADP + carbamoyl phosphate + 2 H+ + L-glutamate + phosphate | cytoplasm | 2.1.3.2, 6.3.5.5 | URA2 [YJL130C] and CPA2 [YJR109C] and CPA1 [YOR303W] | -
aspartate carbamoyltransferase | carbamoyl phosphate + L-aspartate -> H+ + N-carbamoyl-L-aspartate + phosphate | cytoplasm | 2.1.3.2, 6.3.5.5 | URA2 [YJL130C] | -
dihydroorotase | (S)-dihydroorotate + H2O <-> H+ + N-carbamoyl-L-aspartate | cytoplasm | 3.5.2.3 | URA4 [YLR420W] | 2897615
dCMP deaminase | dCMP + H+ + H2O <-> ammonium + dUMP | cytoplasm | 3.5.4.12 | DCD1 [YHR144C] | -
thymidylate synthase | 5,10-methylenetetrahydrofolate + dUMP -> dihydrofolic acid + dTMP | cytoplasm | 2.1.1.45 | CDC21 [YOR074C] | -
5'-nucleotidase (dTMP) | dTMP + H2O -> phosphate + thymidine | cytoplasm | - | YGK1 [YGL101W] or YBR242W | -
thymidine kinase (ATP:thymidine) | ATP + thymidine -> ADP + dTMP + H+ | cytoplasm | - | - | -
uridylate kinase (dUMP) | ATP + dUMP -> ADP + dUDP | cytoplasm | 2.7.4.14 | URA6 [YKL024C] | -
5'-nucleotidase (dUMP) | dUMP + H2O -> 2'-deoxyuridine + phosphate | cytoplasm | - | - | -
deoxyuridine kinase (ATP:deoxyuridine) | 2'-deoxyuridine + ATP -> ADP + dUMP + H+ | cytoplasm | - | - | -
dihydoorotic acid dehydrogenase | (S)-dihydroorotate + fumarate -> orotate + succinate | cytoplasm | 1.3.98.1 | URA1 [YKL216W] | 1409592
orotate phosphoribosyltransferase | diphosphate + orotidine 5'-(dihydrogen phosphate) <-> orotate + PRPP | cytoplasm | 2.4.2.10 | URA5 [YML106W] or URA10 [YMR271C] | -
uracil phosphoribosyltransferase | PRPP + uracil -> diphosphate + UMP | cytoplasm | 2.4.2.9 | FUR1 [YHR128W] | -
UMP kinase | ATP + UMP -> ADP + UDP | cytoplasm | 2.7.4.14 | URA6 [YKL024C] | -
nucleoside diphosphatase | H2O + UDP -> H+ + phosphate + UMP | Golgi | 3.6.1.42 | GDA1 [YEL042W] | -
nucleoside-diphosphate kinase (ATP:UDP) | ATP + UDP -> ADP + UTP | cytoplasm | 2.7.4.6 | YNK1 [YKL067W] | -
CTP synthase (glutamine) | ATP + H2O + L-glutamine + UTP -> ADP + CTP + 2 H+ + L-glutamate + phosphate | cytoplasm | 6.3.4.2 | URA7 [YBL039C] or URA8 [YJR103W] | -
ribonucleoside-triphosphate reductase (CTP) | CTP + H+ + TRX1 -> dCTP + H2O + TRX1 disulphide | cytoplasm | - | TRX2 [YGR209C] | -
CTP synthase (NH3) | ammonium + ATP + UTP -> ADP + CTP + 2 H+ + phosphate | cytoplasm | 6.3.4.2 | URA7 [YBL039C] or URA8 [YJR103W] | -
ribonucleoside-triphosphate reductase (UTP) | H+ + UTP + TRX1 -> dUTP + H2O + TRX1 disulphide | cytoplasm | - | TRX2 [YGR209C] | -
dUTP diphosphatase | dUTP + H2O -> diphosphate + dUMP + H+ | cytoplasm | 3.6.1.23 | HAM1 [YJR069C] or DUT1 [YBR252W] | -
orotidine-5'-phosphate decarboxylase | H+ + orotidine 5'-(dihydrogen phosphate) -> CO2 + UMP | cytoplasm | 4.1.1.23 | URA3 [YEL021W] | -
ribonucleotide reductase | CDP + H+ + TRX1 -> dCDP + H2O + TRX1 disulphide | nucleus | 1.17.4.1 | RNR1 [YER070W] or RNR4 [YGR180C] or RNR3 [YIL066C] or RNR2 [YJL026W] | -
UMP kinase | ATP + UMP -> ADP + UDP | nucleus | 2.7.4.14 | URA6 [YKL024C] | -
uridylate kinase (dUMP) | ATP + dUMP -> ADP + dUDP | nucleus | 2.7.4.14 | URA6 [YKL024C] | -
5'-nucleotidase (dCMP) | dCMP + H2O -> deoxycytidine + phosphate | cytoplasm | - | YGK1 [YGL101W] or YBR242W | -
deoxycytidine deaminase | deoxycytidine + H+ + H2O -> 2'-deoxyuridine + ammonium | cytoplasm | 3.5.4.5 | CDD1 [YLR245C] | -
CMP nucleosidase | CMP + H2O -> cytosine + ribose-5-phosphate | cytoplasm | - | - | -
cytosine deaminase | cytosine + H+ + H2O -> ammonium + uracil | cytoplasm | 3.5.4.1 | FCY1 [YPR062W] | -
yUMP synthetase | ribose-5-phosphate + uracil <-> H2O + pseudouridine 5'-phosphate | cytoplasm | 5.4.99.-, 5.4.99.25, 5.4.99.44, 5.4.99.45 | DEG1 [YFL001W] or PUS2 [YGL063W] or PUS4 [YNL292W] or PUS1 [YPL212C] | -
pyrimidine-nucleoside phosphorylase (uracil) | phosphate + uridine <-> alpha-D-ribose 1-phosphate(2-) + uracil | cytoplasm | - | - | -
cytidylate kinase (CMP) | ATP + CMP -> ADP + CDP | cytoplasm | - | URA6 [YKL024C] | -
nucleoside diphosphate kinase | ATP + CDP -> ADP + CTP | cytoplasm | 2.7.4.6 | YNK1 [YKL067W] | -
ribonucleotide reductase | CDP + H+ + TRX1 -> dCDP + H2O + TRX1 disulphide | cytoplasm | 1.17.4.1 | RNR1 [YER070W] or RNR4 [YGR180C] or RNR3 [YIL066C] or RNR2 [YJL026W] | -
cytidylate kinase (dCMP) | ATP + dCMP <-> ADP + dCDP | cytoplasm | - | URA6 [YKL024C] | -
alkaline phosphatase | H2O + uridine 2'-phosphate -> phosphate + uridine | cytoplasm | 3.1.3.- | - | -
uridine kinase (ATP:uridine) | ATP + uridine -> ADP + H+ + UMP | cytoplasm | 2.7.1.48 | DAS2 [YDR020C] or URK1 [YNR012W] | -
uridine kinase (GTP:uridine) | GTP + uridine -> GDP + H+ + UMP | cytoplasm | 2.7.1.48 | DAS2 [YDR020C] or URK1 [YNR012W] | -
Uridine 3'-monophosphate phosphohydrolase | H2O + 3'-UMP -> phosphate + uridine | cytoplasm | 3.1.3.6 | - | -
alkaline phosphatase | H2O + cytidine 2'-phosphate -> cytidine + phosphate | cytoplasm | 3.1.3.- | - | -
cytidine deaminase | cytidine + H+ + H2O -> ammonium + uridine | cytoplasm | 3.5.4.5 | CDD1 [YLR245C] | -
cytidine kinase (GTP) | cytidine + GTP -> CMP + GDP + H+ | cytoplasm | 2.7.1.48 | URK1 [YNR012W] | -
cytidine kinase (ATP) | ATP + cytidine -> ADP + CMP + H+ | cytoplasm | 2.7.1.48 | URK1 [YNR012W] or DAS2 [YDR020C] | -
deoxynucleotide 3'-phosphatase | H2O + thymidine 3'-monophosphate -> phosphate + thymidine | cytoplasm | 3.1.3.34 | - | -
nucleotide-specific phosphatase (thymidine 5'-monophosphate) | H2O + thymidine 5'-monophosphate -> phosphate + thymidine | cytoplasm | - | - | -
5-methylcytosine deaminase | H+ + H2O + 5-methylcytosine -> ammonium + thymine | cytoplasm | 3.5.4.1 | FCY1 [YPR062W] | -